A KEGG organism pathway
Organism: Sphingobium sp. RSMS (Prokaryotes > Bacteria > Alphaproteobacteria > Sphingobium)
The steps and any description are KEGG's general ones. This genome's genes are matched to them by orthology.
Only part of this genome's gene assignments is listed here.

Reaction sequence 1
1. Pyruvate => (S)-2-Acetolactate. (S)-2-Acetolactate + CO2 <=> 2 Pyruvate (R00226, EC 2.2.1.6). Catalysed by acetolactate synthase I/II/III large subunit: EGM87_03885, EGM87_20645, EGM87_20675; acetolactate synthase I/III small subunit: ilvN (EGM87_03875).
2. (S)-2-Acetolactate <=> 3-Hydroxy-3-methyl-2-oxobutanoic acid (R05071, EC 1.1.1.86). Catalysed by ketol-acid reductoisomerase: ilvC (EGM87_03870).
3. 3-Hydroxy-3-methyl-2-oxobutanoic acid => (R)-2,3-Dihydroxy-3-methylbutanoate. (R)-2,3-Dihydroxy-3-methylbutanoate + NADP+ <=> 3-Hydroxy-3-methyl-2-oxobutanoic acid + NADPH + H+ (R04440, EC 1.1.1.86). Catalysed by ketol-acid reductoisomerase: ilvC.
  Alternative to steps 2-3: (S)-2-Acetolactate => (R)-2,3-Dihydroxy-3-methylbutanoate. (R)-2,3-Dihydroxy-3-methylbutanoate + NADP+ <=> (S)-2-Acetolactate + NADPH + H+ (R04439, EC 1.1.1.86). Catalysed by ketol-acid reductoisomerase: ilvC.
4. (R)-2,3-Dihydroxy-3-methylbutanoate => 3-Methyl-2-oxobutanoic acid. (R)-2,3-Dihydroxy-3-methylbutanoate <=> 3-Methyl-2-oxobutanoic acid + H2O (R04441, EC 4.2.1.9). Catalysed by dihydroxy-acid dehydratase: ilvD (EGM87_20805).
5. 3-Methyl-2-oxobutanoic acid <=> L-Valine. L-Valine + 2-Oxoglutarate <=> 3-Methyl-2-oxobutanoic acid + L-Glutamate (R01214, EC 2.6.1.42). Catalysed by branched-chain amino acid aminotransferase: EGM87_13180.
6. New starting compound: 2-Oxobutanoate => (S)-2-Aceto-2-hydroxybutanoate. Pyruvate + 2-Oxobutanoate <=> (S)-2-Aceto-2-hydroxybutanoate + CO2 (R08648, EC 2.2.1.6). Catalysed by acetolactate synthase I/II/III large subunit: EGM87_03885, EGM87_20645, EGM87_20675; acetolactate synthase I/III small subunit: ilvN.
7. (S)-2-Aceto-2-hydroxybutanoate <=> (R)-3-Hydroxy-3-methyl-2-oxopentanoate (R05069, EC 1.1.1.86). Catalysed by ketol-acid reductoisomerase: ilvC.
8. (R)-3-Hydroxy-3-methyl-2-oxopentanoate => (R)-2,3-Dihydroxy-3-methylpentanoate. (R)-2,3-Dihydroxy-3-methylpentanoate + NADP+ <=> (R)-3-Hydroxy-3-methyl-2-oxopentanoate + NADPH + H+ (R05068, EC 1.1.1.86). Catalysed by ketol-acid reductoisomerase: ilvC.
9. (R)-2,3-Dihydroxy-3-methylpentanoate => (S)-3-Methyl-2-oxopentanoic acid. (R)-2,3-Dihydroxy-3-methylpentanoate <=> (S)-3-Methyl-2-oxopentanoic acid + H2O (R05070, EC 4.2.1.9). Catalysed by dihydroxy-acid dehydratase: ilvD.
10. (S)-3-Methyl-2-oxopentanoic acid <=> L-Isoleucine. L-Isoleucine + 2-Oxoglutarate <=> (S)-3-Methyl-2-oxopentanoic acid + L-Glutamate (R02199, EC 2.6.1.42). Catalysed by branched-chain amino acid aminotransferase: EGM87_13180.

Reaction sequence 2 (genes listed for only part of it)
1. L-Aspartate => 4-Phospho-L-aspartate. ATP + L-Aspartate <=> ADP + 4-Phospho-L-aspartate (R00480, EC 2.7.2.4). Catalysed by aspartate kinase: EGM87_02970, EGM87_10200.
2. 4-Phospho-L-aspartate => L-Aspartate 4-semialdehyde. L-Aspartate 4-semialdehyde + Orthophosphate + NADP+ <=> 4-Phospho-L-aspartate + NADPH + H+ (R02291, EC 1.2.1.11). Catalysed by aspartate-semialdehyde dehydrogenase: EGM87_05990.
3. L-Aspartate 4-semialdehyde => L-Homoserine. L-Homoserine + NAD+ <=> L-Aspartate 4-semialdehyde + NADH + H+ (R01773, EC 1.1.1.3). Catalysed by homoserine dehydrogenase: EGM87_17520. Alternatively: L-Homoserine + NADP+ <=> L-Aspartate 4-semialdehyde + NADPH + H+ (R01775, EC 1.1.1.3). Catalysed by homoserine dehydrogenase: EGM87_17520.
4. L-Homoserine => O-Succinyl-L-homoserine. Succinyl-CoA + L-Homoserine <=> CoA + O-Succinyl-L-homoserine (R01777, EC 2.3.1.46). Catalysed by homoserine O-succinyltransferase/O-acetyltransferase: metA (EGM87_09995).
5. O-Succinyl-L-homoserine => L-Cystathionine. O-Succinyl-L-homoserine + L-Cysteine <=> L-Cystathionine + Succinate (R03260, EC 2.5.1.48). Catalysed by cystathionine gamma-synthase: metB (EGM87_23810).
6. From the product of step 3: L-Homoserine => O-Phospho-L-homoserine. ATP + L-Homoserine <=> ADP + O-Phospho-L-homoserine (R01771, EC 2.7.1.39). Catalysed by homoserine kinase type II: thrB (EGM87_10900).
7. O-Phospho-L-homoserine => L-Cystathionine. Reaction R13363.
8. L-Cystathionine => L-Homocysteine. L-Cystathionine + H2O <=> L-Homocysteine + Ammonia + Pyruvate (R01286, EC 4.4.1.13). Catalysed by cysteine-S-conjugate beta-lyase: metC (EGM87_16965).
9. L-Homocysteine => L-Methionine. 5-Methyltetrahydrofolate + L-Homocysteine <=> Tetrahydrofolate + L-Methionine (R00946, EC 2.1.1.13). Catalysed by 5-methyltetrahydrofolate--homocysteine methyltransferase: EGM87_11360, metH (EGM87_11365).

Reaction sequence 3 (genes listed for only part of it)
1. L-Aspartate => 4-Phospho-L-aspartate. Reaction R00480 (EGM87_02970, EGM87_10200), as in step 1 of reaction sequence 2.
2. 4-Phospho-L-aspartate => L-Aspartate 4-semialdehyde. Reaction R02291 (EGM87_05990), as in step 2 of reaction sequence 2.
3. L-Aspartate 4-semialdehyde => (2S,4S)-4-Hydroxy-2,3,4,5-tetrahydrodipicolinate. L-Aspartate 4-semialdehyde + Pyruvate <=> (2S,4S)-4-Hydroxy-2,3,4,5-tetrahydrodipicolinate + H2O (R10147, EC 4.3.3.7). Catalysed by 4-hydroxy-tetrahydrodipicolinate synthase: dapA (EGM87_12785).
4. (2S,4S)-4-Hydroxy-2,3,4,5-tetrahydrodipicolinate => 2,3,4,5-Tetrahydrodipicolinate. 2,3,4,5-Tetrahydrodipicolinate + NAD+ + H2O <=> (2S,4S)-4-Hydroxy-2,3,4,5-tetrahydrodipicolinate + NADH + H+ (R04198, EC 1.17.1.8). Catalysed by 4-hydroxy-tetrahydrodipicolinate reductase: dapB (EGM87_07365). Alternatively: 2,3,4,5-Tetrahydrodipicolinate + NADP+ + H2O <=> (2S,4S)-4-Hydroxy-2,3,4,5-tetrahydrodipicolinate + NADPH + H+ (R04199, EC 1.17.1.8). Catalysed by 4-hydroxy-tetrahydrodipicolinate reductase: dapB.
5. 2,3,4,5-Tetrahydrodipicolinate => N-Succinyl-2-L-amino-6-oxoheptanedioate. Succinyl-CoA + 2,3,4,5-Tetrahydrodipicolinate + H2O <=> CoA + N-Succinyl-2-L-amino-6-oxoheptanedioate (R04365, EC 2.3.1.117). Catalysed by 2,3,4,5-tetrahydropyridine-2,6-dicarboxylate N-succinyltransferase: dapD (EGM87_15565).
6. N-Succinyl-2-L-amino-6-oxoheptanedioate => N-Succinyl-LL-2,6-diaminoheptanedioate. Reaction R04475.
7. N-Succinyl-LL-2,6-diaminoheptanedioate => LL-2,6-Diaminoheptanedioate. N-Succinyl-LL-2,6-diaminoheptanedioate + H2O <=> Succinate + LL-2,6-Diaminoheptanedioate (R02734, EC 3.5.1.18). Catalysed by succinyl-diaminopimelate desuccinylase: dapE (EGM87_00035).
8. LL-2,6-Diaminoheptanedioate <=> meso-2,6-Diaminoheptanedioate (R02735, EC 5.1.1.7). Catalysed by diaminopimelate epimerase: dapF (EGM87_09635).
9. meso-2,6-Diaminoheptanedioate => L-Lysine. Reaction R00451.

Reaction sequence 4 (genes listed for only part of it)
1. 5-Phospho-alpha-D-ribose 1-diphosphate => 1-(5-Phospho-D-ribosyl)-ATP. 1-(5-Phospho-D-ribosyl)-ATP + Diphosphate <=> ATP + 5-Phospho-alpha-D-ribose 1-diphosphate (R01071, EC 2.4.2.17). Catalysed by ATP phosphoribosyltransferase: hisG (EGM87_15435).
2. 1-(5-Phospho-D-ribosyl)-ATP => Phosphoribosyl-AMP. Reaction R04035.
3. Phosphoribosyl-AMP => 5-(5-Phospho-D-ribosylaminoformimino)-1-(5-phosphoribosyl)-imidazole-4-carboxamide. Phosphoribosyl-AMP + H2O <=> 5-(5-Phospho-D-ribosylaminoformimino)-1-(5-phosphoribosyl)-imidazole-4-carboxamide (R04037, EC 3.5.4.19). Catalysed by phosphoribosyl-AMP cyclohydrolase: hisI (EGM87_04270).
4. 5-(5-Phospho-D-ribosylaminoformimino)-1-(5-phosphoribosyl)-imidazole-4-carboxamide <=> N-(5'-Phospho-D-1'-ribulosylformimino)-5-amino-1-(5''-phospho-D-ribosyl)-4-imidazolecarboxamide (R04640, EC 5.3.1.16). Catalysed by phosphoribosylformimino-5-aminoimidazole carboxamide ribotide isomerase: hisA (EGM87_01980).
5. N-(5'-Phospho-D-1'-ribulosylformimino)-5-amino-1-(5''-phospho-D-ribosyl)-4-imidazolecarboxamide => D-erythro-1-(Imidazol-4-yl)glycerol 3-phosphate. N-(5'-Phospho-D-1'-ribulosylformimino)-5-amino-1-(5''-phospho-D-ribosyl)-4-imidazolecarboxamide + L-Glutamine <=> D-erythro-1-(Imidazol-4-yl)glycerol 3-phosphate + 1-(5'-Phosphoribosyl)-5-amino-4-imidazolecarboxamide + L-Glutamate (R04558, EC 4.3.2.10). Catalysed by imidazole glycerol-phosphate synthase subunit HisF: hisF (EGM87_01975); imidazole glycerol-phosphate synthase subunit HisH: hisH (EGM87_01985).
6. D-erythro-1-(Imidazol-4-yl)glycerol 3-phosphate => 3-(Imidazol-4-yl)-2-oxopropyl phosphate. D-erythro-1-(Imidazol-4-yl)glycerol 3-phosphate <=> 3-(Imidazol-4-yl)-2-oxopropyl phosphate + H2O (R03457, EC 4.2.1.19). Catalysed by imidazoleglycerol-phosphate dehydratase: hisB (EGM87_01990).
7. 3-(Imidazol-4-yl)-2-oxopropyl phosphate => L-Histidinol phosphate. Reaction R03243.
8. L-Histidinol phosphate => L-Histidinol. L-Histidinol phosphate + H2O <=> L-Histidinol + Orthophosphate (R03013, EC 3.1.3.15). Catalysed by histidinol-phosphatase: hisN (EGM87_15205).
9. L-Histidinol => L-Histidinal. L-Histidinol + NAD+ <=> L-Histidinal + NADH + H+ (R03012, EC 1.1.1.23). Catalysed by histidinol dehydrogenase: hisD (EGM87_15430).
10. L-Histidinal => L-Histidine. L-Histidinal + H2O + NAD+ <=> L-Histidine + NADH + H+ (R01163, EC 1.1.1.23). Catalysed by histidinol dehydrogenase: hisD.

Reaction sequence 5
1. Glycerone phosphate <=> D-Glyceraldehyde 3-phosphate. D-Glyceraldehyde 3-phosphate <=> Glycerone phosphate (R01015, EC 5.3.1.1). Catalysed by triosephosphate isomerase (TIM): tpiA (EGM87_02410).
2. D-Glyceraldehyde 3-phosphate <=> 3-Phospho-D-glyceroyl phosphate. D-Glyceraldehyde 3-phosphate + Orthophosphate + NAD+ <=> 3-Phospho-D-glyceroyl phosphate + NADH + H+ (R01061, EC 1.2.1.12). Catalysed by glyceraldehyde 3-phosphate dehydrogenase (phosphorylating): gap (EGM87_08250).
3. 3-Phospho-D-glyceroyl phosphate <=> 3-Phospho-D-glycerate. ATP + 3-Phospho-D-glycerate <=> ADP + 3-Phospho-D-glyceroyl phosphate (R01512, EC 2.7.2.3). Catalysed by phosphoglycerate kinase: EGM87_08245.
4. 3-Phospho-D-glycerate <=> 2-Phospho-D-glycerate. 2-Phospho-D-glycerate <=> 3-Phospho-D-glycerate (R01518, EC 5.4.2.11). Catalysed by 2,3-bisphosphoglycerate-dependent phosphoglycerate mutase: gpmA (EGM87_07865).
5. 2-Phospho-D-glycerate <=> Phosphoenolpyruvate. 2-Phospho-D-glycerate <=> Phosphoenolpyruvate + H2O (R00658, EC 4.2.1.11). Catalysed by enolase 1/2/3: eno (EGM87_03795).
6. Phosphoenolpyruvate => Pyruvate. ATP + Pyruvate <=> ADP + Phosphoenolpyruvate (R00200, EC 2.7.1.40). Catalysed by pyruvate kinase: pyk (EGM87_13015).

Reaction sequence 6
1. D-Fructose 6-phosphate + D-Glyceraldehyde 3-phosphate <=> D-Erythrose 4-phosphate + D-Xylulose 5-phosphate (R01067, EC 2.2.1.1). Catalysed by transketolase: tkt (EGM87_08255).
2. D-Erythrose 4-phosphate + D-Fructose 6-phosphate <=> Sedoheptulose 7-phosphate + D-Glyceraldehyde 3-phosphate. Sedoheptulose 7-phosphate + D-Glyceraldehyde 3-phosphate <=> D-Erythrose 4-phosphate + D-Fructose 6-phosphate (R08575, EC 2.2.1.2). Catalysed by transaldolase: fsa (EGM87_01225).
3. Sedoheptulose 7-phosphate + D-Glyceraldehyde 3-phosphate <=> D-Ribose 5-phosphate + D-Xylulose 5-phosphate (R01641, EC 2.2.1.1). Catalysed by transketolase: tkt.
4. D-Xylulose 5-phosphate <=> D-Ribulose 5-phosphate. D-Ribulose 5-phosphate <=> D-Xylulose 5-phosphate (R01529, EC 5.1.3.1). Catalysed by ribulose-phosphate 3-epimerase: rpe (EGM87_15335).
5. D-Ribulose 5-phosphate <=> D-Ribose 5-phosphate. D-Ribose 5-phosphate <=> D-Ribulose 5-phosphate (R01056, EC 5.3.1.6). Catalysed by ribose 5-phosphate isomerase B: rpiB (EGM87_04200).

Reaction sequence 7 (genes listed for only part of it)
1. Phosphoenolpyruvate + D-Erythrose 4-phosphate => 2-Dehydro-3-deoxy-D-arabino-heptonate 7-phosphate. Reaction R01826.
2. 2-Dehydro-3-deoxy-D-arabino-heptonate 7-phosphate => 3-Dehydroquinate. 2-Dehydro-3-deoxy-D-arabino-heptonate 7-phosphate <=> 3-Dehydroquinate + Orthophosphate (R03083, EC 4.2.3.4). Catalysed by 3-dehydroquinate synthase: aroB (EGM87_01515).
3. 3-Dehydroquinate => 3-Dehydroshikimate. 3-Dehydroquinate <=> 3-Dehydroshikimate + H2O (R03084, EC 4.2.1.10). Catalysed by 3-dehydroquinate dehydratase II: aroQ (EGM87_16670).
4. 3-Dehydroshikimate => Shikimate. Reaction R02413.
5. Shikimate => Shikimate 3-phosphate. Reaction R02412.
6. Shikimate 3-phosphate => 5-O-(1-Carboxyvinyl)-3-phosphoshikimate. Phosphoenolpyruvate + Shikimate 3-phosphate <=> Orthophosphate + 5-O-(1-Carboxyvinyl)-3-phosphoshikimate (R03460, EC 2.5.1.19). Catalysed by 3-phosphoshikimate 1-carboxyvinyltransferase: aroA (EGM87_04340).
7. 5-O-(1-Carboxyvinyl)-3-phosphoshikimate => Chorismate. 5-O-(1-Carboxyvinyl)-3-phosphoshikimate <=> Chorismate + Orthophosphate (R01714, EC 4.2.3.5). Catalysed by chorismate synthase: aroC (EGM87_15640).

Reaction sequence 8 (genes listed for only part of it)
1. Chorismate => Anthranilate. Chorismate + Ammonia <=> Anthranilate + Pyruvate + H2O (R00985, EC 4.1.3.27). Catalysed by anthranilate synthase component I: trpE (EGM87_02400). Alternatively: Chorismate + L-Glutamine <=> Anthranilate + Pyruvate + L-Glutamate (R00986, EC 4.1.3.27). Catalysed by anthranilate synthase component I: trpE.
2. Anthranilate => N-(5-Phospho-D-ribosyl)anthranilate. Reaction R01073.
3. N-(5-Phospho-D-ribosyl)anthranilate => 1-(2-Carboxyphenylamino)-1-deoxy-D-ribulose 5-phosphate. Reaction R03509.
4. 1-(2-Carboxyphenylamino)-1-deoxy-D-ribulose 5-phosphate => Indoleglycerol phosphate. 1-(2-Carboxyphenylamino)-1-deoxy-D-ribulose 5-phosphate <=> Indoleglycerol phosphate + CO2 + H2O (R03508, EC 4.1.1.48). Catalysed by indole-3-glycerol phosphate synthase: trpC (EGM87_01710).
5. Indoleglycerol phosphate => L-Tryptophan. L-Serine + Indoleglycerol phosphate <=> L-Tryptophan + D-Glyceraldehyde 3-phosphate + H2O (R02722, EC 4.2.1.20). Catalysed by tryptophan synthase alpha chain: trpA (EGM87_04420).

Reaction sequence 9
1. Oxaloacetate + Acetyl-CoA => Citrate. Citrate + CoA <=> Acetyl-CoA + H2O + Oxaloacetate (R00351, EC 2.3.3.1). Catalysed by citrate synthase: EGM87_00610, EGM87_01675.
2. Citrate => Isocitrate. Citrate <=> cis-Aconitate + H2O (R01325, EC 4.2.1.3). Catalysed by aconitate hydratase A / 2-methylisocitrate dehydratase: acnA (EGM87_07960). Then: Isocitrate <=> cis-Aconitate + H2O (R01900, EC 4.2.1.3). Catalysed by aconitate hydratase A / 2-methylisocitrate dehydratase: acnA. Alternatively: Citrate <=> Isocitrate (R01324, EC 4.2.1.3). Catalysed by aconitate hydratase A / 2-methylisocitrate dehydratase: acnA.
3. Isocitrate => 2-Oxoglutarate. Isocitrate + NADP+ <=> Oxalosuccinate + NADPH + H+ (R01899, EC 1.1.1.42). Catalysed by isocitrate dehydrogenase: EGM87_01435. Then: Oxalosuccinate <=> 2-Oxoglutarate + CO2 (R00268, EC 1.1.1.42). Catalysed by isocitrate dehydrogenase: EGM87_01435. Alternatively: Isocitrate + NADP+ <=> 2-Oxoglutarate + CO2 + NADPH + H+ (R00267, EC 1.1.1.42). Catalysed by isocitrate dehydrogenase: EGM87_01435.

Reaction sequence 10
1. Carbamoyl phosphate + L-Ornithine => L-Citrulline. Carbamoyl phosphate + L-Ornithine <=> Orthophosphate + L-Citrulline (R01398, EC 2.1.3.3). Catalysed by ornithine carbamoyltransferase: argF (EGM87_12175).
2. L-Citrulline + L-Aspartate => N-(L-Arginino)succinate. ATP + L-Citrulline + L-Aspartate <=> AMP + Diphosphate + N-(L-Arginino)succinate (R01954, EC 6.3.4.5). Catalysed by argininosuccinate synthase: EGM87_16635.
3. N-(L-Arginino)succinate => L-Arginine + Fumarate. N-(L-Arginino)succinate <=> Fumarate + L-Arginine (R01086, EC 4.3.2.1). Catalysed by argininosuccinate lyase: argH (EGM87_11170).

Reaction sequence 11 (genes listed for only part of it)
1. Pyruvate => (R)-2-Methylmalate. Reaction R07399.
2. (R)-2-Methylmalate => 2-Methylmaleate. (R)-2-Methylmalate <=> 2-Methylmaleate + H2O (R03896, EC 4.2.1.35). Catalysed by 3-isopropylmalate/(R)-2-methylmalate dehydratase large subunit: leuC (EGM87_10950); 3-isopropylmalate/(R)-2-methylmalate dehydratase small subunit: leuD (EGM87_10945).
3. 2-Methylmaleate => D-erythro-3-Methylmalate. 2-Methylmaleate + H2O <=> D-erythro-3-Methylmalate (R03898, EC 4.2.1.35). Catalysed by 3-isopropylmalate/(R)-2-methylmalate dehydratase large subunit: leuC; 3-isopropylmalate/(R)-2-methylmalate dehydratase small subunit: leuD.
4. D-erythro-3-Methylmalate => 2-Oxobutanoate. 2-Oxobutanoate + CO2 + NADH + H+ <=> D-erythro-3-Methylmalate + NAD+ (R00994, EC 1.1.1.85). Catalysed by 3-isopropylmalate dehydrogenase: leuB (EGM87_03295).

Reaction sequence 12 (genes listed for only part of it)
1. 3-Phospho-D-glycerate <=> 3-Phosphonooxypyruvate. 3-Phospho-D-glycerate + NAD+ <=> 3-Phosphonooxypyruvate + NADH + H+ (R01513, EC 1.1.1.95). Catalysed by D-3-phosphoglycerate dehydrogenase / 2-oxoglutarate reductase: serA (EGM87_15590).
2. 3-Phosphonooxypyruvate <=> O-Phospho-L-serine. Reaction R04173.
3. O-Phospho-L-serine => L-Serine. O-Phospho-L-serine + H2O <=> L-Serine + Orthophosphate (R00582, EC 3.1.3.3). Catalysed by phosphoserine phosphatase: serB (EGM87_03895).

Further reactions
  N-Acetyl-L-glutamate => N-Acetyl-L-glutamate 5-phosphate. ATP + N-Acetyl-L-glutamate <=> ADP + N-Acetyl-L-glutamate 5-phosphate (R02649, EC 2.7.2.8). Catalysed by acetylglutamate kinase: argB (EGM87_16940).
  N-Acetyl-L-glutamate 5-phosphate => N-Acetyl-L-glutamate 5-semialdehyde. N-Acetyl-L-glutamate 5-semialdehyde + Orthophosphate + NADP+ <=> N-Acetyl-L-glutamate 5-phosphate + NADPH + H+ (R03443, EC 1.2.1.38). Catalysed by N-acetyl-gamma-glutamyl-phosphate reductase: argC (EGM87_08535).
  L-Methionine => S-Adenosyl-L-methionine. Orthophosphate + Diphosphate + S-Adenosyl-L-methionine <=> ATP + L-Methionine + H2O (R00177, EC 2.5.1.6). Catalysed by S-adenosylmethionine synthetase: metK (EGM87_08780).
  O-Phospho-L-homoserine => L-Threonine. O-Phospho-L-homoserine + H2O <=> L-Threonine + Orthophosphate (R01466, EC 4.2.3.1). Catalysed by threonine synthase: thrC (EGM87_16900).
  D-Fructose 1,6-bisphosphate <=> D-Glyceraldehyde 3-phosphate. D-Fructose 1,6-bisphosphate <=> Glycerone phosphate + D-Glyceraldehyde 3-phosphate (R01068, EC 4.1.2.13). Catalysed by fructose-bisphosphate aldolase, class I: EGM87_08240.
  L-Glutamate => L-Glutamyl 5-phosphate. ATP + L-Glutamate <=> ADP + L-Glutamyl 5-phosphate (R00239, EC 2.7.2.11). Catalysed by glutamate 5-kinase: proB (EGM87_00445).
  Phenylpyruvate => L-Phenylalanine. L-Phenylalanine + 2-Oxoglutarate <=> Phenylpyruvate + L-Glutamate (R00694, EC 2.6.1.1). Catalysed by aspartate aminotransferase: EGM87_18125.
  3-(4-Hydroxyphenyl)pyruvate => L-Tyrosine. L-Tyrosine + 2-Oxoglutarate <=> 3-(4-Hydroxyphenyl)pyruvate + L-Glutamate (R00734, EC 2.6.1.1). Catalysed by aspartate aminotransferase: EGM87_18125.
  L-Serine => O-Acetyl-L-serine. L-Serine + Acetyl-CoA <=> O-Acetyl-L-serine + CoA (R00586, EC 2.3.1.30). Catalysed by serine O-acetyltransferase: EGM87_07750.
  D-Ribose 5-phosphate => 5-Phospho-alpha-D-ribose 1-diphosphate. ATP + D-Ribose 5-phosphate <=> AMP + 5-Phospho-alpha-D-ribose 1-diphosphate (R01049, EC 2.7.6.1). Catalysed by ribose-phosphate pyrophosphokinase: EGM87_15220.
  L-Aspartate 4-semialdehyde => L-2,4-Diaminobutanoate. L-Glutamate + L-Aspartate 4-semialdehyde <=> 2-Oxoglutarate + L-2,4-Diaminobutanoate (R06977, EC 2.6.1.76). Catalysed by diaminobutyrate-2-oxoglutarate transaminase: ectB (EGM87_02985).
  3-Methyl-2-oxobutanoic acid => alpha-Isopropylmalate. alpha-Isopropylmalate + CoA <=> Acetyl-CoA + 3-Methyl-2-oxobutanoic acid + H2O (R01213, EC 2.3.3.13). Catalysed by 2-isopropylmalate synthase: leuA (EGM87_03860).
  alpha-Isopropylmalate => (2R,3S)-3-Isopropylmalate. (2R,3S)-3-Isopropylmalate <=> alpha-Isopropylmalate (R10170, EC 4.2.1.33). Catalysed by 3-isopropylmalate/(R)-2-methylmalate dehydratase large subunit: leuC; 3-isopropylmalate/(R)-2-methylmalate dehydratase small subunit: leuD.
  (2R,3S)-3-Isopropylmalate => 4-Methyl-2-oxopentanoate. (2R,3S)-3-Isopropylmalate + NAD+ <=> 4-Methyl-2-oxopentanoate + CO2 + NADH + H+ (R10052, EC 1.1.1.85). Catalysed by 3-isopropylmalate dehydrogenase: leuB.
  L-Aspartate <=> Oxaloacetate. L-Aspartate + 2-Oxoglutarate <=> Oxaloacetate + L-Glutamate (R00355, EC 2.6.1.1). Catalysed by aspartate aminotransferase: EGM87_18125.
  L-Aspartate => L-Asparagine. ATP + L-Aspartate + L-Glutamine + H2O <=> AMP + Diphosphate + L-Asparagine + L-Glutamate (R00578, EC 6.3.5.4). Catalysed by asparagine synthase (glutamine-hydrolysing): EGM87_02090.
  L-Glutamate => L-Glutamine. ATP + L-Glutamate + Ammonia <=> ADP + Orthophosphate + L-Glutamine (R00253, EC 6.3.1.2). Catalysed by glutamine synthetase: glnA (EGM87_07280).
  L-Glutamine => L-Glutamate. 2 L-Glutamate + NADP+ <=> L-Glutamine + 2-Oxoglutarate + NADPH + H+ (R00114, EC 1.4.1.13). Catalysed by glutamate synthase (NADPH) large chain: gltB (EGM87_15780); glutamate synthase (NADPH) small chain: EGM87_15790.
  Glycine <=> L-Serine. 5,10-Methylenetetrahydrofolate + Glycine + H2O <=> Tetrahydrofolate + L-Serine (R00945, EC 2.1.2.1). Catalysed by glycine hydroxymethyltransferase: EGM87_04195.
  L-Phenylalanine => L-Tyrosine. Tetrahydrobiopterin + L-Phenylalanine + Oxygen <=> Dihydrobiopterin + L-Tyrosine + H2O (R01795, EC 1.14.16.1). Catalysed by phenylalanine-4-hydroxylase: phhA (EGM87_18345).
  L-Histidinol => L-Histidine. L-Histidinol + 2 NAD+ + H2O <=> L-Histidine + 2 NADH + 2 H+ (R01158, EC 1.1.1.23). Catalysed by histidinol dehydrogenase: hisD.
  L-Leucine <=> 4-Methyl-2-oxopentanoate. L-Leucine + 2-Oxoglutarate <=> 4-Methyl-2-oxopentanoate + L-Glutamate (R01090, EC 2.6.1.42). Catalysed by branched-chain amino acid aminotransferase: EGM87_13180.

Name of this pathway: Biosynthesis of amino acids - Sphingobium sp. RSMS
KEGG pathway sprs01230
Class: Pathway map

Modules complete in this genome
  Valine/isoleucine biosynthesis, pyruvate => valine / 2-oxobutanoate => isoleucine (M00019)
  Cysteine biosynthesis, serine => cysteine (M00021)
  Shikimate pathway, phosphoenolpyruvate + erythrose-4P => chorismate (M00022)
  Tryptophan biosynthesis, chorismate => tryptophan (M00023)
  Histidine biosynthesis, PRPP => histidine (M00026)
  Ornithine biosynthesis, glutamate => ornithine (M00028)
  Ectoine biosynthesis, aspartate => ectoine (M00033)
  Citrate cycle, first carbon oxidation, oxaloacetate => 2-oxoglutarate (M00010)
  Glycolysis, core module involving three-carbon compounds (M00002)
  PRPP biosynthesis, ribose-5P => PRPP (M00005)
  Pentose phosphate pathway, non-oxidative phase, fructose-6P => ribose-5P (M00007)
  Proline biosynthesis, glutamate => proline (M00015)
  Lysine biosynthesis, succinyl-DAP pathway, aspartate => lysine (M00016)
  Methionine biosynthesis, aspartate => homoserine => methionine (M00017)
  Threonine biosynthesis, aspartate => homoserine => threonine (M00018)
  Isoleucine biosynthesis, threonine => 2-oxobutanoate => isoleucine (M00570)
  Leucine biosynthesis, 2-oxoisovalerate => 2-oxoisocaproate (M00432)
  Arginine biosynthesis, ornithine => arginine (M00844)
